NAD metabolism in Bacillus cereus AH187
Subsystem of Bacillus cereus AH187 (F4810/72) (Tharos-ux/miscoto_tp), a genome-scale metabolic model of Bacillus cereus AH187. It holds 16 reactions and 17 genes.

1. L-aspartate oxidase, EC 1.4.3.16
   O2 + Water + L-aspartate(1-) => Ammonium + Hydrogen peroxide + Oxaloacetate  (cytosol)
   Genes: 6666666.58844.peg.4720

2. L-aspartate oxidase, EC 1.4.3.16
   Fumarate + L-aspartate(1-) => proton + Iminoaspartate + Succinate  (cytosol)

3. quinolinate synthase, EC 4.1.99.-
   Dihydroxyacetone phosphate + Iminoaspartate => 2 Water + hydrogenphosphate + quinolinate(2-)  (cytosol)
   Genes: 6666666.58844.peg.4718

4. nicotinate-nucleotide diphosphorylase (carboxylating), EC 2.4.2.19
   2 proton + 5-Phospho-alpha-D-ribose 1-diphosphate + quinolinate(2-) => carbon dioxide + Diphosphate + Nicotinate D-ribonucleotide  (cytosol)
   Genes: 6666666.58844.peg.4719

5. nicotinate-nucleotide adenylyltransferase, EC 2.7.7.18
   proton + ATP + Nicotinate D-ribonucleotide => Diphosphate + Deamino-NAD+  (cytosol)
   Genes: 6666666.58844.peg.4622

6. NAD synthase (nh3), EC 6.3.1.5
   Ammonium + ATP + Deamino-NAD+ => proton + Nicotinamide adenine dinucleotide + AMP + Diphosphate  (cytosol)
   Genes: 6666666.58844.peg.2274

7. NAD synthase (glutamine-hydrolysing), EC 6.3.5.1
   Water + ATP + L-glutamine + Deamino-NAD+ => proton + Nicotinamide adenine dinucleotide + AMP + Diphosphate + L-glutamate(1-)  (cytosol)

8. Nicotinate-nucleotide dimethylbenzimidazole phosphoribosyltransferase, EC 2.4.2.21
   Nicotinate D-ribonucleotide + 5,6-Dimethylbenzimidazole => proton + Nicotinate + N1-(5-Phospho-alpha-D-ribosyl)-5,6-dimethylbenzimidazole  (cytosol)

9. NAPRTase, EC 6.3.4.21
   proton + 5-Phospho-alpha-D-ribose 1-diphosphate + Nicotinate => Diphosphate + Nicotinate D-ribonucleotide  (cytosol)
   Genes: 6666666.58844.peg.951 or 6666666.58844.peg.4976

10. Nicotinate D-ribonucleotide phosphohydrolase, EC 3.1.3.5
   Water + Nicotinate D-ribonucleotide => hydrogenphosphate + Nicotinate D-ribonucleoside  (cytosol)
   Genes: 6666666.58844.peg.4394 or 6666666.58844.peg.3359

11. nucleotide phosphatase, EC 2.4.2.1
   proton + Nicotinate + alpha-D-Ribose 1-phosphate <=> hydrogenphosphate + Nicotinate D-ribonucleoside  (cytosol)
   Genes: 6666666.58844.peg.1212 or 6666666.58844.peg.4380 or 6666666.58844.peg.1817 or 6666666.58844.peg.5204

12. L-aspartate oxidase, EC 1.4.3.16
   O2 + L-aspartate(1-) => proton + Hydrogen peroxide + Iminoaspartate  (cytosol)
   Genes: 6666666.58844.peg.4720

13. NAD kinase, EC 2.7.1.23
   Nicotinamide adenine dinucleotide + ATP => proton + Nicotinamide adenine dinucleotide phosphate + ADP  (cytosol)
   Genes: 6666666.58844.peg.4931 or 6666666.58844.peg.1559

14. NAD kinase (dTTP), EC 2.7.1.23
   Nicotinamide adenine dinucleotide + dTTP => proton + Nicotinamide adenine dinucleotide phosphate + dTDP  (cytosol)
   Genes: 6666666.58844.peg.4931 or 6666666.58844.peg.1559

15. purine-nucleoside phosphorylase, EC 3.4.2.1
   hydrogenphosphate + N-Ribosylnicotinamide <=> proton + Nicotinamide + alpha-D-Ribose 1-phosphate  (cytosol)
   Genes: 6666666.58844.peg.4380 or 6666666.58844.peg.1212 or 6666666.58844.peg.4380 or 6666666.58844.peg.1817 or 6666666.58844.peg.5204

16. nicotinamidase, EC 3.5.1.19
   Water + Nicotinamide => Ammonium + Nicotinate  (cytosol)
   Genes: 6666666.58844.peg.346 or 6666666.58844.peg.2551

Genes: 6666666.58844.peg.4720, 6666666.58844.peg.4931, 6666666.58844.peg.1559, 6666666.58844.peg.2274, 6666666.58844.peg.951, 6666666.58844.peg.4976, 6666666.58844.peg.346, 6666666.58844.peg.2551, 6666666.58844.peg.4622, 6666666.58844.peg.4719, 6666666.58844.peg.1212, 6666666.58844.peg.4380, 6666666.58844.peg.1817, 6666666.58844.peg.5204, 6666666.58844.peg.4394, 6666666.58844.peg.3359, 6666666.58844.peg.4718